Methionine and cysteine metabolism in Staphylococcus aureus M0279
Subsystem of AGORA2 Staphylococcus aureus M0279, a genome-scale metabolic model of Staphylococcus aureus M0279, version 2.01. It holds 19 reactions and 21 genes.

1. Methyltransferase, EC 2.1.1.-
   5 Methyltetrahydropteroyltri L glutamate + S-Adenosyl-L-homocysteine + H+ ⇌ S-Adenosyl-L-methionine + Tetrahydropteroyltri L glutamate  (cytosol)
   Genes: B959_RS16795

2. S-adenosylhomocysteine nucleosidase reversible, EC 3.2.2.9
   S-Adenosyl-L-homocysteine + H2O ⇌ Adenine + S-Ribosyl-L-homocysteine  (cytosol)
   Genes: B959_RS09660 and B959_RS09660

3. S-ribosylhomocysteine cleavage enzyme, EC 4.4.1.21
   S-Ribosyl-L-homocysteine → 4,5-dihydroxy-2,3-pentanedione + L-homocysteine  (cytosol)
   Genes: B959_RS12310

4. Cystathionine Beta-Synthase, EC 4.2.1.22
   L-homocysteine + L-serine → L-cystathionine + H2O  (cytosol)
   Genes: 1224926.3.2631_8.peg or 1224926.3.2686_5.peg

5. Cystathionine G-Lyase, EC 4.4.1.1
   L-cystathionine + H2O → 2-Oxobutanoate + L-cysteine + Ammonium  (cytosol)
   Genes: B959_RS17170

6. O-succinylhomoserine lyase (elimination), reversible, EC 4.2.99.9
   H2O + O-Succinyl-L-homoserine ⇌ 2-Oxobutanoate + H+ + Ammonium + Succinate  (cytosol)
   Genes: B959_RS16810

7. O-succinylhomoserine lyase reversible, EC 4.2.99.9
   L-cysteine + O-Succinyl-L-homoserine ⇌ L-cystathionine + H+ + Succinate  (cytosol)
   Genes: B959_RS16810

8. cystathionine b-lyase, EC 4.4.1.8
   L-cystathionine + H2O → L-homocysteine + Ammonium + Pyruvate  (cytosol)
   Genes: 1224926.3.2556_18.peg

9. Methionine Synthase, EC 2.1.1.13
   5-Methyltetrahydrofolate + L-homocysteine → H+ + L-methionine + 5,6,7,8-Tetrahydrofolate  (cytosol)

10. Methionine Adenosyltransferase, EC 2.5.1.6
   ATP + H2O + L-methionine → S-Adenosyl-L-methionine + phosphate + Diphosphate  (cytosol)
   Genes: B959_RS10565

11. L-methionine-S-oxide reductase, reversible, EC 1.8.4.13, 1.8.4.14
   L-Methionine Sulfoxide + Reduced thioredoxin ⇌ H2O + L-methionine + Oxidized thioredoxin  (cytosol)
   Genes: B959_RS08515 or B959_RS14875

12. cysteine synthase (Thiosulfate), EC 2.5.1.47
   O-Acetyl-L-serine + Reduced thioredoxin + thiosulfate(2-) ⇌ Acetate + L-cysteine + H+ + Sulfite + Oxidized thioredoxin  (cytosol)
   Genes: B959_RS15625 or B959_RS17450

13. Cysteine Desulfhydrase, EC 4.4.1.1
   L-cysteine + H2O → Hydrogen sulfide + Ammonium + Pyruvate  (cytosol)
   Genes: B959_RS17170 or B959_RS16805

14. cysteine synthase, EC 2.5.1.47
   O-Acetyl-L-serine + Hydrogen sulfide → Acetate + L-cysteine + H+  (cytosol)
   Genes: 1224926.3.2631_8.peg or 1224926.3.2686_5.peg

15. O-Acetyl-L-homoserine succinate-lyase (adding cysteine), EC 2.5.1.48
   O-Acetyl-L-homoserine + L-cysteine → Acetate + L-cystathionine + H+  (cytosol)
   Genes: 1224926.3.2557.peg

16. 5 methyltetrahydropteroyltriglutamate homocysteine S methyltransferase, EC 2.1.1.14
   5 Methyltetrahydropteroyltri L glutamate + L-homocysteine → L-methionine + Tetrahydropteroyltri L glutamate  (cytosol)
   Genes: 1224926.3.2554_18.peg

17. homoserine O-trans-acetylase, EC 2.3.1.31
   Acetyl-CoA + L-homoserine ⇌ O-Acetyl-L-homoserine + CoA  (cytosol)
   Genes: 1224926.3.2224.peg

18. Serine acetyltransferase (EC 2.3.1.30)
   Acetyl-CoA + L-serine → O-Acetyl-L-serine + CoA  (cytosol)
   Genes: 1224926.3.19_1.peg or 1224926.3.861_3.peg

19. L-Serine Ammonia-Lyase Ec:4.3.1.17
   L-serine → Ammonium + Pyruvate  (cytosol)
   Genes: B959_RS14230 and B959_RS14235

Genes: B959_RS16795, B959_RS09660, B959_RS17170, B959_RS16805, 1224926.3.2631_8.peg, 1224926.3.2686_5.peg, B959_RS15625, B959_RS17450, 1224926.3.2556_18.peg, 1224926.3.2224.peg, B959_RS10565, 1224926.3.2557.peg, B959_RS08515, B959_RS14875, 1224926.3.2554_18.peg, B959_RS12310, 1224926.3.19_1.peg, 1224926.3.861_3.peg, B959_RS16810, B959_RS14230, B959_RS14235